glycolysis III (from glucose) in Haemophilus parainfluenzae ATCC 33392
Subsystem of Generated by homology with MetaCyc database (JunGeng/Microbiota-D3), a genome-scale metabolic model of Haemophilus parainfluenzae ATCC 33392. It holds 9 reactions and 9 genes.

reaction | equation | compartment | EC | gene rule | PMID
RXN-15513: 2,3-bisphosphoglycerate-dependent phosphoglycerate mutase | 2-phospho-D-glycerate <=> 3-phospho-D-glycerate | system | 5.4.2.11 | I6H57_RS08630 | -
PHOSGLYPHOS-RXN: phosphoglycerate kinase;3-phosphoglycerate kinase | ATP + 3-phospho-D-glycerate <=> ADP + 3-phospho-D-glyceroyl-phosphate | system | 2.7.2.3 | pgk | -
GAPOXNPHOSPHN-RXN: glyceraldehyde-3-phosphate dehydrogenase;NAD-dependent glyceraldehyde-3-phosphate dehydrogenase;NAD+-dependent glyceraldehyde-3-phosphate dehydrogenase;glyceraldehyde 3-phosphate dehydrogenase | D-glyceraldehyde 3-phosphate + NAD+ + phosphate <=> 3-phospho-D-glyceroyl-phosphate + NADH + H+ | system | 1.2.1.12 | gap | -
2PGADEHYDRAT-RXN: enolase;phosphoglycerate enolase;phosphopyruvate hydratase | 2-phospho-D-glycerate <=> phosphoenolpyruvate + H2O | system | 4.2.1.11 | eno | -
PEPDEPHOS-RXN: pyruvate kinase | ADP + phosphoenolpyruvate + H+ => ATP + pyruvate | system | 2.7.1.40 | pyk | -
PGLUCISOM-RXN: phosphohexose isomerase;phosphoglucose isomerase;glucose-6-phosphate isomerase;Glucose-6-phosphate isomerase;glucose 6-phosphate isomerase | D-glucose-6-phosphate <=> beta-D-fructofuranose 6-phosphate | system | 5.3.1.9 | pgi | -
6PFRUCTPHOS-RXN: 6-phosphofructokinase;6-phosphofructose kinase | ATP + beta-D-fructofuranose 6-phosphate => ADP + beta-D-fructose 1,6-bisphosphate + H+ | system | 2.7.1.11 | pfkA | -
F16ALDOLASE-RXN: fructose-bisphosphate aldolase;fructose-1,6-bisphosphate aldolase;D-fructose-1,6-bisphosphate D-glyceraldehyde-3-phosphate-lyase (glycerone-phosphate-forming);fructose bisphosphate aldolase;D-fructose 1,6-bisphosphate aldolase | beta-D-fructose 1,6-bisphosphate <=> glycerone phosphate + D-glyceraldehyde 3-phosphate | system | 4.1.2.13 | fbaA | -
TRIOSEPISOMERIZATION-RXN: triose phosphate isomerase;D-glyceraldehyde-3-phosphate aldose-ketose-isomerase;triosephosphate isomerase;triose-phosphate isomerase | D-glyceraldehyde 3-phosphate <=> glycerone phosphate | system | 5.3.1.1 | tpiA | -

Genes: I6H57_RS08630, gap, fbaA, pfkA, eno, tpiA, pgk, pgi, pyk